Glycerophospholipid metabolism in Staphylococcus epidermidis
Subsystem of Staphylococcus_epidermidis (RamanLab/Metabolic-Modelling-of-the-ISS-Microbiome), a genome-scale metabolic model of Staphylococcus epidermidis. It holds 73 reactions and 11 genes.
The model file names no subsystems; reactions are grouped by the subsystem or pathway that their identifiers have in BiGG, VMH, KEGG or MetaCyc, so a group may be only a fragment of its pathway.

1. Lysophospholipase L1 (2-acylglycerophosphoethanolamine, n-C16:1) (periplasm), EC 3.1.1.5
   H2O + 1-Acyl-sn-glycero-3-phosphoethanolamine hexadec-9-enoyl ⇌ H+ + Glycerophosphoethanolamine + hexadecenoate  (cytosol)
   Genes: SE1436 and SE0980

2. Lysophospholipase L2 (2-acylglycerophosphoethanolamine, n-C12:0), EC 3.1.1.5
   H2O + 2-Acyl-sn-glycero-3-phosphoethanolamine dodecanoyl ⇌ H+ + Glycerophosphoethanolamine + ddca  (cytosol)
   Genes: SE1436 and SE0980

3. Lysophospholipase L1 (2-acylglycerophosphoethanolamine, n-C18:1) (periplasm), EC 3.1.1.5
   H2O + L-2-Lysophosphatidylethanolamine ⇌ H+ + Glycerophosphoethanolamine + octadecenoate  (cytosol)
   Genes: SE1436 and SE0980

4. Lysophospholipase L2 (2-acylglycerophosphoethanolamine, n-C16:0), EC 3.1.1.5
   H2O + 2-Acyl-sn-glycero-3-phosphoethanolamine (n-C16:0) ⇌ H+ + Palmitate + Glycerophosphoethanolamine  (cytosol)
   Genes: SE1436 and SE0980

5. Lysophospholipase L1 (2-acylglycerophosphotidate, n-C16:0) (periplasm), EC 3.1.1.5
   H2O + 1-hexadecanoyl-sn-glycerol 3-phosphate ⇌ 2 H+ + Glycerol-3-phosphate + Palmitate  (cytosol)
   Genes: SE1436 and SE0980

6. Lysophospholipase L2 (2-acylglycerophosphotidate, n-C12:0), EC 3.1.1.5
   H2O + 2-dodecanoyl-sn-glycerol 3-phosphate ⇌ 2 H+ + Glycerol-3-phosphate + ddca  (cytosol)
   Genes: SE1436 and SE0980

7. Lysophospholipase L1 (2-acylglycerophosphotidate, n-C12:0) (periplasm), EC 3.1.1.5
   H2O + 1-dodecanoyl-sn-glycerol 3-phosphate ⇌ H+ + Glycerol-3-phosphate + ddca  (cytosol)
   Genes: SE1436 and SE0980

8. Lysophospholipase L2 (2-acylglycerophosphotidate, n-C18:1), EC 3.1.1.5
   H2O + 2-octadec-11-enoyl-sn-glycerol 3-phosphate ⇌ 2 H+ + Glycerol-3-phosphate + octadecenoate  (cytosol)
   Genes: SE1436 and SE0980

9. Glycerophosphodiester phosphodiesterase (Glycerophosphoglycerol), EC 3.1.4.46
   H2O + Glycerophosphoglycerol ⇌ H+ + Glycerol-3-phosphate + Glycerol  (cytosol)
   Genes: SE1397 and SE0819

10. Lysophospholipase L1 (2-acylglycerophosphotidate, n-C18:1) (periplasm), EC 3.1.1.5
   H2O + 1-octadec-11-enoyl-sn-glycerol 3-phosphate ⇌ 2 H+ + Glycerol-3-phosphate + octadecenoate  (cytosol)
   Genes: SE1436 and SE0980

11. sn-Glycerol-3-phosphate:NADP+ 2-oxidoreductase, EC 1.1.1.94
   NADP + Glycerol-3-phosphate ⇌ NADPH + H+ + Glycerone-phosphate  (cytosol)
   Genes: SE1162 and SE1161

12. sn-Glycerol-3-phosphate:NAD+ 2-oxidoreductase, EC 1.1.1.8, 1.1.1.94
   NAD + Glycerol-3-phosphate ⇌ NADH + H+ + Glycerone-phosphate  (cytosol)
   Genes: SE1162 and SE1161

13. sn-Glycerol-3-phosphate:(acceptor) 2-oxidoreductase, EC 1.1.5.3, 1.1.99.5
   FAD + H+ + Glycerol-3-phosphate ⇌ Glycerone-phosphate + FADH2  (cytosol)
   Genes: SE0979

14. Phosphatidylglycerol synthase (n-C16:0), EC 2.7.8.5
   Glycerol-3-phosphate + CDP-1,2-dihexadecanoylglycerol ⇌ CMP + Phosphatidylglycerophosphate dihexadecanoyl  (cytosol)
   Genes: SE0960

15. Phosphatidylglycerol synthase (n-C18:1), EC 2.7.8.5
   Glycerol-3-phosphate + CDP-1,2-dioctadec-11-enoylglycerol ⇌ CMP + Phosphatidylglycerophosphate dioctadec-11-enoyl  (cytosol)
   Genes: SE0960

16. Lysophospholipase L2 (2-acylglycerophosphotidate, n-C18:0), EC 3.1.1.5
   H2O + 2-octadecanoyl-sn-glycerol 3-phosphate ⇌ 2 H+ + Glycerol-3-phosphate + ocdca  (cytosol)
   Genes: SE1436 and SE0980

17. Lysophospholipase L1 (2-acylglycerophosphotidate, n-C18:0) (periplasm), EC 3.1.1.5
   H2O + 1-octadecanoyl-sn-glycerol 3-phosphate ⇌ H+ + Glycerol-3-phosphate + ocdca  (cytosol)
   Genes: SE1436 and SE0980

18. Lysophospholipase L2 (2-acylglycerophosphotidate, n-C16:1), EC 3.1.1.5
   H2O + 2-hexadec-9-enoyl-sn-glycerol 3-phosphate ⇌ 2 H+ + Glycerol-3-phosphate + hexadecenoate  (cytosol)
   Genes: SE1436 and SE0980

19. Phosphatidylglycerol synthase (n-C18:0), EC 2.7.8.5
   Glycerol-3-phosphate + CDP-1,2-dioctadecanoylglycerol ⇌ CMP + Phosphatidylglycerophosphate dioctadecanoyl  (cytosol)
   Genes: SE0960

20. Lysophospholipase L2 (2-acylglycerophosphotidate, n-C16:0), EC 3.1.1.5
   H2O + 2-hexadecanoyl-sn-glycerol 3-phosphate ⇌ 2 H+ + Glycerol-3-phosphate + Palmitate  (cytosol)
   Genes: SE1436 and SE0980

21. Phosphatidylglycerol synthase (n-C14:1), EC 2.7.8.5
   Glycerol-3-phosphate + CDP-1,2-ditetradec-7-enoylglycerol ⇌ CMP + Phosphatidylglycerophosphate ditetradec-7-enoyl  (cytosol)
   Genes: SE0960

22. CTP:sn-glycerol-3-phosphate cytidylyltransferase, EC 2.7.7.39
   CTP + Glycerol-3-phosphate ⇌ PPi + CDPglycerol  (cytosol)
   Genes: SE0415

23. Lysophospholipase L2 (2-acylglycerophosphotidate, n-C14:0), EC 3.1.1.5
   H2O + 2-tetradecanoyl-sn-glycerol 3-phosphate ⇌ 2 H+ + Glycerol-3-phosphate + Myristic acid  (cytosol)
   Genes: SE1436 and SE0980

24. Phosphatidylglycerol synthase (n-C14:0), EC 2.7.8.5
   Glycerol-3-phosphate + CDP-1,2-ditetradecanoylglycerol ⇌ CMP + Phosphatidylglycerophosphate ditetradecanoyl  (cytosol)
   Genes: SE0960

25. Lysophospholipase L1 (2-acylglycerophosphotidate, n-C16:1) (periplasm), EC 3.1.1.5
   H2O + 1-hexadec-9-enoyl-sn-glycerol 3-phosphate ⇌ 2 H+ + Glycerol-3-phosphate + hexadecenoate  (cytosol)
   Genes: SE1436 and SE0980

26. Lysophospholipase L1 (2-acylglycerophosphotidate, n-C14:0) (periplasm), EC 3.1.1.5
   H2O + 1-tetradecanoyl-sn-glycerol 3-phosphate ⇌ H+ + Glycerol-3-phosphate + Myristic acid  (cytosol)
   Genes: SE1436 and SE0980

27. Phosphatidylglycerol synthase (n-C12:0), EC 2.7.8.5
   Glycerol-3-phosphate + CDP-1,2-didodecanoylglycerol ⇌ CMP + Phosphatidylglycerophosphate didodecanoyl  (cytosol)
   Genes: SE0960

28. Phosphatidylglycerol synthase (n-C16:1), EC 2.7.8.5
   Glycerol-3-phosphate + CDP-1,2-dihexadec-9-enoylglycerol ⇌ CMP + Phosphatidylglycerophosphate dihexadec-9-enoyl  (cytosol)
   Genes: SE0960

29. Lysophospholipase L2 (2-acylglycerophosphoethanolamine, n-C14:0), EC 3.1.1.5
   H2O + 2-Acyl-sn-glycero-3-phosphoethanolamine tetradecanoyl ⇌ H+ + Glycerophosphoethanolamine + Myristic acid  (cytosol)
   Genes: SE1436 and SE0980

30. Lysophospholipase L2 (2-acylglycerophosphoethanolamine, n-C18:1), EC 3.1.1.5
   H2O + 2-Acyl-sn-glycero-3-phosphoethanolamine octadec-11-enoyl ⇌ H+ + Glycerophosphoethanolamine + octadecenoate  (cytosol)
   Genes: SE1436 and SE0980

31. Lysophospholipase L2 (2-acylglycerophosphoethanolamine, n-C18:0), EC 3.1.1.5
   H2O + 2-Acyl-sn-glycero-3-phosphoethanolamine (n-C18:0) ⇌ H+ + Glycerophosphoethanolamine + ocdca  (cytosol)
   Genes: SE1436 and SE0980

32. Lysophospholipase L1 (2-acylglycerophosphoethanolamine, n-C14:0) (periplasm), EC 3.1.1.5
   H2O + 1-Acyl-sn-glycero-3-phosphoethanolamine tetradecanoyl ⇌ H+ + Glycerophosphoethanolamine + Myristic acid  (cytosol)
   Genes: SE1436 and SE0980

33. Lysophospholipase L1 (2-acylglycerophosphoethanolamine, n-C12:0) (periplasm), EC 3.1.1.5
   H2O + 1-Acyl-sn-glycero-3-phosphoethanolamine dodecanoyl ⇌ H+ + Glycerophosphoethanolamine + ddca  (cytosol)
   Genes: SE1436 and SE0980

34. sn-Glycero-3-phosphoethanolamine glycerophosphohydrolase, EC 3.1.4.46, 3.1.4.2
   H2O + Glycerophosphoethanolamine → H+ + Glycerol-3-phosphate + Aminoethanol  (cytosol)
   Genes: SE1397 and SE0819

35. Lysophospholipase L1 (2-acylglycerophosphoethanolamine, n-C16:0) (periplasm), EC 3.1.1.5
   H2O + 1-Acyl-sn-glycero-3-phosphoethanolamine hexadecanoyl ⇌ H+ + Palmitate + Glycerophosphoethanolamine  (cytosol)
   Genes: SE1436 and SE0980

36. Lysophospholipase L1 (2-acylglycerophosphoglycerol, n-C16:0) (periplasm), EC 3.1.1.5
   H2O + 1-Acyl-sn-glycero-3-phosphoglycerol hexadecanoyl ⇌ H+ + Palmitate + Glycerophosphoglycerol  (cytosol)
   Genes: SE1436 and SE0980

37. Lysophospholipase L2 (2-acylglycerophosphoglycerol, n-C16:0), EC 3.1.1.5
   H2O + 2-Acyl-sn-glycero-3-phosphoglycerol hexadecanoyl ⇌ H+ + Palmitate + Glycerophosphoglycerol  (cytosol)
   Genes: SE1436 and SE0980

38. Lysophospholipase L1 (2-acylglycerophosphoglycerol, n-C16:1) (periplasm), EC 3.1.1.5
   H2O + 1-Acyl-sn-glycero-3-phosphoglycerol hexadec-9-enoyl ⇌ H+ + Glycerophosphoglycerol + hexadecenoate  (cytosol)
   Genes: SE1436 and SE0980

39. Lysophospholipase L2 (2-acylglycerophosphoglycerol, n-C12:0), EC 3.1.1.5
   H2O + 2-Acyl-sn-glycero-3-phosphoglycerol dodecanoyl ⇌ H+ + ddca + Glycerophosphoglycerol  (cytosol)
   Genes: SE1436 and SE0980

40. Lysophospholipase L1 (2-acylglycerophosphoglycerol, n-C12:0) (periplasm), EC 3.1.1.5
   H2O + 1-Acyl-sn-glycero-3-phosphoglycerol dodecanoyl ⇌ H+ + ddca + Glycerophosphoglycerol  (cytosol)
   Genes: SE1436 and SE0980

41. Lysophospholipase L1 (2-acylglycerophosphoglycerol, n-C18:0) (periplasm), EC 3.1.1.5
   H2O + 1-Acyl-sn-glycero-3-phosphoglycerol octadecanoyl ⇌ H+ + ocdca + Glycerophosphoglycerol  (cytosol)
   Genes: SE1436 and SE0980

42. Lysophospholipase L2 (2-acylglycerophosphoglycerol, n-C18:0), EC 3.1.1.5
   H2O + 2-Acyl-sn-glycero-3-phosphoglycerol octadecanoyl ⇌ H+ + ocdca + Glycerophosphoglycerol  (cytosol)
   Genes: SE1436 and SE0980

43. Phospholipase A2 (phosphatidylglycerol, n-C18:0) (periplasm), EC 3.1.1.4
   H+ + ocdca + 1-Acyl-sn-glycero-3-phosphoglycerol octadecanoyl → Phosphatidylglycerol dioctadecanoyl + H2O  (cytosol)

44. Lysophospholipase L1 (2-acylglycerophosphoglycerol, n-C14:1) (periplasm), EC 3.1.1.5
   H2O + 1-Acyl-sn-glycero-3-phosphoglycerol tetradec-7-enoyl ⇌ H+ + Glycerophosphoglycerol + tetradecenoate  (cytosol)
   Genes: SE1436 and SE0980

45. Lysophospholipase L2 (2-acylglycerophosphoglycerol, n-C14:0), EC 3.1.1.5
   H2O + 2-Acyl-sn-glycero-3-phosphoglycerol tetradecanoyl ⇌ H+ + Glycerophosphoglycerol + Myristic acid  (cytosol)
   Genes: SE1436 and SE0980

46. Lysophospholipase L2 (2-acylglycerophosphoglycerol, n-C18:1), EC 3.1.1.5
   H2O + 2-Acyl-sn-glycero-3-phosphoglycerol octadec-11-enoyl ⇌ H+ + Glycerophosphoglycerol + octadecenoate  (cytosol)
   Genes: SE1436 and SE0980

47. Lysophospholipase L1 (2-acylglycerophosphoglycerol, n-C14:0) (periplasm), EC 3.1.1.5
   H2O + 1-Acyl-sn-glycero-3-phosphoglycerol tetradecanoyl ⇌ H+ + Glycerophosphoglycerol + Myristic acid  (cytosol)
   Genes: SE1436 and SE0980

48. Lysophospholipase L1 (2-acylglycerophosphoglycerol, n-C18:1) (periplasm), EC 3.1.1.5
   H2O + 1-Acyl-sn-glycero-3-phosphoglycerol octadec-11-enoyl ⇌ H+ + Glycerophosphoglycerol + octadecenoate  (cytosol)
   Genes: SE1436 and SE0980

49. Lysophospholipase L2 (2-acylglycerophosphoglycerol, n-C16:1), EC 3.1.1.5
   H2O + 2-Acyl-sn-glycero-3-phosphoglycerol hexadec-9-enoyl ⇌ H+ + Glycerophosphoglycerol + hexadecenoate  (cytosol)
   Genes: SE1436 and SE0980

50. Lysophospholipase L2 (2-acylglycerophosphoethanolamine, n-C16:1), EC 3.1.1.5
   H2O + 2-Acyl-sn-glycero-3-phosphoethanolamine hexadec-9-enoyl ⇌ H+ + Glycerophosphoethanolamine + hexadecenoate  (cytosol)
   Genes: SE1436 and SE0980

51. Lysophospholipase L1 (2-acylglycerophosphoethanolamine, n-C14:1) (periplasm), EC 3.1.1.5
   H2O + 1-Acyl-sn-glycero-3-phosphoethanolamine tetradec-7-enoyl ⇌ H+ + Glycerophosphoethanolamine + tetradecenoate  (cytosol)
   Genes: SE1436 and SE0980

52. diacylglycerol kinase (n-C14:1), EC 2.7.1.107
   ATP + 1,2-Diacyl-sn-glycerol ditetradec-7-enoyl ⇌ ADP + 1,2-ditetradec-7-enoyl-sn-glycerol 3-phosphate  (cytosol)
   Genes: SE1256

53. CDP-diacylglycerol synthetase (n-C14:1), EC 2.7.7.41
   CTP + 1,2-ditetradec-7-enoyl-sn-glycerol 3-phosphate ⇌ PPi + H+ + CDP-1,2-ditetradec-7-enoylglycerol  (cytosol)
   Genes: SE0937

54. sn-Glycero-3-phosphocholine glycerophosphohydrolase, EC 3.1.4.46, 3.1.4.2
   H2O + Glycerophosphocholine → H+ + Glycerol-3-phosphate + Choline  (cytosol)
   Genes: SE1397 and SE0819

55. diacylglycerol kinase (n-C18:1), EC 2.7.1.107
   ATP + 1,2-Diacyl-sn-glycerol dioctadec-11-enoyl ⇌ ADP + 1,2-dioctadec-11-enoyl-sn-glycerol 3-phosphate  (cytosol)
   Genes: SE1256

56. CDP-diacylglycerol synthetase (n-C18:1), EC 2.7.7.41
   CTP + 1,2-dioctadec-11-enoyl-sn-glycerol 3-phosphate ⇌ PPi + H+ + CDP-1,2-dioctadec-11-enoylglycerol  (cytosol)
   Genes: SE0937

57. diacylglycerol kinase (n-C16:0), EC 2.7.1.107
   ATP + 1,2-Diacyl-sn-glycerol dihexadecanoyl ⇌ ADP + 1,2-dihexadecanoyl-sn-glycerol 3-phosphate  (cytosol)
   Genes: SE1256

58. CDP-diacylglycerol synthetase (n-C16:0), EC 2.7.7.41
   CTP + 1,2-dihexadecanoyl-sn-glycerol 3-phosphate ⇌ PPi + H+ + CDP-1,2-dihexadecanoylglycerol  (cytosol)
   Genes: SE0937

59. Lysophospholipase L1 (2-acylglycerophosphotidate, n-C14:1) (periplasm), EC 3.1.1.5
   H2O + 1-tetradec-7-enoyl-sn-glycerol 3-phosphate → 2 H+ + Glycerol-3-phosphate + tetradecenoate  (cytosol)
   Genes: SE1436 and SE0980

60. Lysophospholipase L2 (2-acylglycerophosphoglycerol, n-C14:1), EC 3.1.1.5
   H2O + 2-Acyl-sn-glycero-3-phosphoglycerol tetradec-7-enoyl → H+ + Glycerophosphoglycerol + tetradecenoate  (cytosol)
   Genes: SE1436 and SE0980

61. diacylglycerol kinase (n-C18:0), EC 2.7.1.107
   ATP + 1,2-Diacyl-sn-glycerol dioctadecanoyl ⇌ ADP + 1,2-dioctadecanoyl-sn-glycerol 3-phosphate  (cytosol)
   Genes: SE1256

62. CDP-diacylglycerol synthetase (n-C18:0), EC 2.7.7.41
   CTP + 1,2-dioctadecanoyl-sn-glycerol 3-phosphate ⇌ PPi + H+ + CDP-1,2-dioctadecanoylglycerol  (cytosol)
   Genes: SE0937

63. Phosphatidylserine syntase (n-C18:0), EC 2.7.8.8
   L-Serine + CDP-1,2-dioctadecanoylglycerol → CMP + phosphatidylserine dioctadecanoyl + 2 H+  (cytosol)

64. Phosphatidylserine decarboxylase (n-C18:0), EC 4.1.1.65
   phosphatidylserine dioctadecanoyl + 2 H+ → phosphatidylethanolamine dioctadecanoyl + CO2  (cytosol)

65. Lysophospholipase L2 (2-acylglycerophosphoethanolamine, n-C14:1), EC 3.1.1.5
   H2O + 2-Acyl-sn-glycero-3-phosphoethanolamine tetradec-7-enoyl → H+ + Glycerophosphoethanolamine + tetradecenoate  (cytosol)
   Genes: SE1436 and SE0980

66. Lysophospholipase L1 (2-acylglycerophosphoethanolamine, n-C18:0) (periplasm), EC 3.1.1.5
   H2O + H+ + L-2-Lysophosphatidylethanolamine → Glycerophosphoethanolamine + ocdca  (cytosol)
   Genes: SE1436 and SE0980

67. Lysophospholipase L2 (2-acylglycerophosphotidate, n-C14:1), EC 3.1.1.5
   H2O + 2-tetradec-7-enoyl-sn-glycerol 3-phosphate → 2 H+ + Glycerol-3-phosphate + tetradecenoate  (cytosol)
   Genes: SE1436 and SE0980

68. diacylglycerol kinase (n-C12:0), EC 2.7.1.107
   ATP + 1,2-Diacyl-sn-glycerol didodecanoyl ⇌ ADP + 1,2-didodecanoyl-sn-glycerol 3-phosphate  (cytosol)
   Genes: SE1256

69. CDP-diacylglycerol synthetase (n-C12:0), EC 2.7.7.41
   CTP + 1,2-didodecanoyl-sn-glycerol 3-phosphate ⇌ PPi + H+ + CDP-1,2-didodecanoylglycerol  (cytosol)
   Genes: SE0937

70. diacylglycerol kinase (n-C14:0), EC 2.7.1.107
   ATP + 1,2-Diacyl-sn-glycerol ditetradecanoyl ⇌ ADP + 1,2-ditetradecanoyl-sn-glycerol 3-phosphate  (cytosol)
   Genes: SE1256

71. CDP-diacylglycerol synthetase (n-C14:0), EC 2.7.7.41
   CTP + 1,2-ditetradecanoyl-sn-glycerol 3-phosphate ⇌ PPi + H+ + CDP-1,2-ditetradecanoylglycerol  (cytosol)
   Genes: SE0937

72. diacylglycerol kinase (n-C16:1), EC 2.7.1.107
   ATP + 1,2-Diacyl-sn-glycerol dihexadec-9-enoyl ⇌ ADP + 1,2-dihexadec-9-enoyl-sn-glycerol 3-phosphate  (cytosol)
   Genes: SE1256

73. CDP-diacylglycerol synthetase (n-C16:1), EC 2.7.7.41
   CTP + 1,2-dihexadec-9-enoyl-sn-glycerol 3-phosphate ⇌ PPi + H+ + CDP-1,2-dihexadec-9-enoylglycerol  (cytosol)
   Genes: SE0937

Genes: SE1436, SE0980, SE1256, SE0937, SE1397, SE0819, SE1162, SE1161, SE0960, SE0979, SE0415